868129.3 (emmamglass/bacterialvaginosis_interactions), a genome-scale metabolic model of Prevotella bivia DSM 20514: subsystems with one or two reactions
The model file names no subsystems; reactions are grouped by the subsystem or pathway that their identifiers have in BiGG, VMH, KEGG or MetaCyc, so a group may be only a fragment of its pathway.
Identifiers like smaz:LH19_15825 are KEGG genes, often of other species, which seem to stand in for this genome's matching genes.

1. Phosphonoacetate phosphonohydrolase, EC 3.11.1.2
   Fosfonet + H2O => Phosphate + Acetate + H+  (cytosol)
   Genes: smaz:LH19_15825
Subsystem: Phosphonate and phosphinate metabolism

1. Atp:3'-Dephospho-Coa 5-Triphosphoribosyltransferase, EC 2.4.2.52, 2.7.8.25
   Dephospho-CoA + ATP <=> 2'-(5''-triphosphoribosyl)-3'-dephospho-CoA + Adenine  (cytosol)
   Genes: sult:FA592_03135
Subsystem: citrate lyase activation

1. Adenylyl-Molybdopterin:Molybdate Molybdate Transferase (Amp-Forming), EC 2.10.1.1
   Molybdate + 5'-O-{[({[(5aR,8R,9aR)-2-amino-4-oxo-6-sulfanyl-7-sulfido-3,5,5a,8,9a,10-hexahydro-4H-pyrano[3,2-g]pteridin-8-yl]methoxy}phosphinato)oxy]phosphinato}adenosine + H+ <=> Mo-molybdopterin + H2O + AMP  (cytosol)
   Genes: iva:Isova_2221 or aai:AARI_04680
Subsystem: molybdenum cofactor biosynthesis

1. 4-isopropenyl-7-methyloxepan-2-one lactonohydrolase, EC 3.1.1.83
   (4S,7R)-4-Isopropenyl-7-methyl-2-oxo-oxepanone + H2O => (3S)-6-Hydroxy-3-isopropenyl-heptanoate + H+  (cytosol)
   Genes: lmoi:VV02_08280
2. Perillyl-alcohol:NAD+ oxidoreductase, EC 1.1.1.144
   Perillyl alcohol + NAD <=> Perillaldehyde + NADH + H+  (cytosol)
   Genes: ag:AAC25032
Subsystem: Limonene and pinene degradation

1. epsilon-Caprolactone lactonohydrolase, EC 3.1.1.-, 3.1.1.17
   2-Oxepanone + H2O => 6-Hydroxyhexanoate + H+  (cytosol)
   Genes: lmoi:VV02_08280 or add:HUW48_06260
Subsystem: Caprolactam degradation

1. FMNH2:NAD+ oxidoreductase, EC 1.5.1.-, 1.5.1.29, 1.5.1.39
   FMNH2 + NAD <=> FMN + NADH + H+  (cytosol)
   Genes: pje:CRM71_14205 or nid:NPIRD3C_1535
2. FMN reductase, EC 1.5.1.-, 1.5.1.29, 1.5.1.38
   NADPH + FMN + H+ <=> NADP + FMNH2  (cytosol)
   Genes: pje:CRM71_14205 or nid:NPIRD3C_1535
Subsystem: Butirosin and neomycin biosynthesis

1. Glutathione: 15-HPETE oxidoreductase, EC 1.11.1.9
   2 GSH + 15(S)-HPETE => Oxidized glutathione + 15(S)-HETE + H2O  (cytosol)
   Genes: pdn:HMPREF9137_0089 or pdt:Prede_0766 or pfus:ADJ77_06130
2. Glutathione: 5-HPETE oxidoreductase, EC 1.11.1.9
   5(S)-HPETE + 2 GSH => 5-HETE + H2O + Oxidized glutathione  (cytosol)
   Genes: pdn:HMPREF9137_0089 or pdt:Prede_0766 or pfus:ADJ77_06130
Subsystem: Arachidonic acid metabolism

1. dTDP-4-amino-4,6-dideoxy-D-glucose:2-oxoglutarate aminotransferase, EC 2.6.1.33
   dTDP-4-amino-4,6-dideoxy-D-glucose + 2-Oxoglutarate <=> dTDP-4-oxo-6-deoxy-D-glucose + L-Glutamate  (cytosol)
   Genes: shw:Sputw3181_1468
Subsystem: Polyketide sugar unit biosynthesis

1. Acetate Kinase (Ec:2.7.2.1), EC 2.7.2.15
   ATP + Acetate <=> Acetylphosphate + ADP  (cytosol)
   Genes: pfus:ADJ77_00240
2. Acetyl-Coa:Phosphate Acetyltransferase, EC 2.3.1.8
   Phosphate + Acetyl-CoA <=> CoA + Acetylphosphate  (cytosol)
   Genes: pje:CRM71_07170
Subsystem: Taurine and hypotaurine metabolism

1. 3-Fumarylpyruvate Fumarylhydrolase, EC 3.7.1.-, 3.7.1.20, 3.7.1.5
   3-Fumarylpyruvate + H2O => Pyruvate + H+ + Fumarate  (cytosol)
   Genes: bfb:VU15_18020
Subsystem: Tyrosine metabolism

1. 3'-Phospho-5'-Adenylyl Sulfate 3'-Phosphohydrolase, EC 3.1.3.7
   H2O + 3-phosphoadenylylsulfate => Phosphate + APS  (cytosol)
   Genes: pfus:ADJ77_02345
2. Phosphoadenylyl-Sulfate Reductase (Thioredoxin), EC 1.8.4.8
   3-phosphoadenylylsulfate + trdrd <=> Adenosine 3-5-bisphosphate + H+ + Sulfite + trdox  (cytosol)
   Genes: mjh:JH146_0515
Subsystem: Sulfur metabolism

1. Itaconate--CoA ligase (ADP-forming), EC 6.2.1.5
   Itaconate + ATP + CoA <=> Itaconyl-CoA + ADP + Phosphate  (cytosol)
   Genes: pdn:HMPREF9137_1091 or pdn:HMPREF9137_1090
Subsystem: C5-Branched dibasic acid metabolism

1. ALAR, EC 5.1.1.1
   L-Alanine <=> D-Alanine  (cytosol)
   Genes: aps:CFPG_122
2. ALAALAr, EC 6.3.2.4
   ATP + 2 D-Alanine => Ala-Ala + ADP + Phosphate + H+  (cytosol)
   Genes: pdn:HMPREF9137_0399 or hhy:Halhy_2387
Subsystem: D-Alanine metabolism

1. O3-Acetyl-L-serine acetate-lyase (adding hydrogen sulfide), EC 2.5.1.47
   O-Acetyl-L-serine + Selenide <=> Selenocysteine + Acetate  (cytosol)
   Genes: pmz:HMPREF0659_A6111 or pfla:Pflav_073950
Subsystem: superpathway of seleno-compound metabolism

1. N-Acetyl-D-galactosaminyl-(N-acetylneuraminyl)-D-galactosyl-D- glucosylceramide N-acetylhexosaminohydrolase, EC 3.2.1.52
   GM2 + H2O <=> N-Acetyl-beta-D-galactosamine + GM3  (cytosol)
   Genes: pmz:HMPREF0659_A6443 or sor:SOR_1642 or poc:NCTC13071_00186 or mrub:DEO27_011505
Subsystem: Glycosphingolipid biosynthesis - ganglio series

1. 5-fluoromuconolactone lactonohydrolase, EC 3.1.1.45
   5-Fluoromuconolactone + H2O <=> F- + 2 H+ + Maleylacetate  (cytosol)
   Genes: mtai:Mtai_v1c03880 or thc:TCCBUS3UF1_17280
2. 4-fluoromuconolactone lactonohydrolase, EC 3.1.1.45
   4-Fluoromuconolactone + H2O <=> 2 H+ + F- + Maleylacetate  (cytosol)
   Genes: mtai:Mtai_v1c03880 or thc:TCCBUS3UF1_17280
Subsystem: Fluorobenzoate degradation

1. Acrylamidase, EC 3.5.1.4
   Acrylamide + H2O => Acrylate + NH3  (cytosol)
   Genes: lagg:B0E33_10030 or vei:Veis_0353
2. rxn03704, EC 1.13.11.2
   3-Vinylcatechol + O2 => 2-Hydroxy-6-oxoocta-2,4,7-trienoate + H+  (cytosol)
   Genes: sdj:NCTC13534_00262
Subsystem: Styrene degradation

1. Indole Acetamide Hydrolase, EC 3.5.1.4
   Indole-3-acetamide + H2O => Indoleacetate + NH3  (cytosol)
   Genes: lagg:B0E33_10030 or vei:Veis_0353
2. 2-Aminomuconate Aminohydrolase, EC 3.5.99.5
   o-Aminomuconate + H2O => 4-Oxalocrotonate + NH3  (cytosol)
   Genes: wma:WM2015_1462
Subsystem: Tryptophan metabolism

1. Acylamide aminohydrolase, EC 3.5.1.4
   Benzamide + H2O => Benzoate + NH3  (cytosol)
   Genes: lagg:B0E33_10030 or vei:Veis_0353
Subsystem: Aminobenzoate degradation

1. Udp-N-Acetyl-D-Glucosamine:Undecaprenyl-Phosphate N-Acetyl-D-Glucosamine Phosphotransferase, EC 2.7.8.33
   Undecaprenylphosphate + UDP-N-acetylglucosamine <=> Undecaprenyl diphospho N-acetyl-glucosamine + UMP  (cytosol)
   Genes: gme:Gmet_2161 or gur:Gura_3046 or ffa:FFWV33_16615
Subsystem: enterobacterial common antigen biosynthesis

1. D-Arabinose-5-Phosphate Aldose-Ketose-Isomerase, EC 5.3.1.13
   D-Ribulose5-phosphate <=> D-Arabinose5-phosphate  (cytosol)
   Genes: pje:CRM71_03495
Subsystem: superpathway of (Kdo)2-lipid A biosynthesis

1. Cmp-3-Deoxy-D-Manno-Oct-2-Ulosonate:(Kdo)2-Lipid Iva 3-Deoxy-D-Manno-Oct-2-Ulosonate Transferase [(2->8) Glycosidic Bond-Forming], EC 2.4.99.14
   CMP-KDO + kdo2-lipid iva <=> Kdo3-lipid IVA + CMP + H+  (cytosol)
   Genes: pfus:ADJ77_04995 or hhl:Halha_2401
Subsystem: Kdo transfer to lipid IVA III (Chlamydia)

1. 3-Ketolactose Hydrolase, EC 3.2.1.23
   3-Ketolactose + H2O <=> 3-Keto-beta-D-galactose + beta-D-Glucose  (cytosol)
   Genes: alus:STSP2_02529 or pgn:PGN_1045 or lrs:PX52LOC_03356
Subsystem: lactose degradation II

1. GDPmannose:dolichyl-phosphate O-beta-D-mannosyltransferase, EC 2.4.1.83
   Dolichyl phosphate + H+ + GDP-mannose <=> Dolichyl phosphate D-mannose + GDP  (cytosol)
   Genes: synr:KR49_07445 or pdn:HMPREF9137_1551
Subsystem: N-Glycan biosynthesis

1. Cis-4,5-Dihydroxycyclohexa-1(6),2-Diene-1,2-Dicarboxylate:Nad+ Oxidoreductase, EC 1.3.1.64
   Phthalate-4,5-cis-dihydrodiol + NAD => 4,5-Dihydroxyphthalate + NADH + H+  (cytosol)
   Genes: bfn:OI25_3031
Subsystem: Polycyclic aromatic hydrocarbon degradation

1. 1-deoxy-1-imino-D-erythrose 4-phosphate synthase, EC 2.2.1.1
   Aminofructose 6-phosphate + ribose-5-phosphate <=> Iminoerythrose 4-phosphate + Sedoheptulose7-phosphate  (cytosol)
   Genes: pje:CRM71_12820
Subsystem: Biosynthesis of ansamycins

1. Transketolase, Putative, EC 2.2.1.1
   D-fructose-6-phosphate + Glyceraldehyde3-phosphate <=> D-Erythrose4-phosphate + D-Xylulose5-phosphate  (cytosol)
   Genes: pje:CRM71_12820
2. Sedoheptulose 1,7-Bisphosphate D-Glyceraldehyde-3-Phosphate-Lyase, EC 4.1.2.-, 4.1.2.13
   Glycerone-phosphate + D-Erythrose4-phosphate <=> Sedoheptulose 1,7-bisphosphate  (cytosol)
   Genes: pfus:ADJ77_04515
Subsystem: Carbon fixation in photosynthetic organisms

1. rxn07573, EC 1.1.1.-
   3-Oxostearoyl-CoA + NADPH + H+ <=> 3-Hydroxystearoyl-CoA + NADP  (cytosol)
   Genes: poc:NCTC13071_02106
Subsystem: Biosynthesis of unsaturated fatty acids

1. Butanoyl-Coa:Phosphate Butanoyltransferase, EC 2.3.1.19
   Phosphate + Butyryl-CoA <=> Butanoylphosphate + CoA  (cytosol)
   Genes: pmz:HMPREF0659_A5763
2. Atp:Butanoate 1-Phosphotransferase, EC 2.7.2.7
   Butyrate + ATP <=> ADP + Butanoylphosphate  (cytosol)
   Genes: pmz:HMPREF0659_A5762
Subsystem: Butanoate metabolism

1. 4-Methylcatechol:oxygen 2,3-oxidoreductase(decyclizing), EC 1.13.11.2
   4-Methylcatechol + O2 => 2-Hydroxy-5-methyl-cis,cis-muconic semialdehyde + H+  (cytosol)
   Genes: sdj:NCTC13534_00262
2. 3-Methylcatechol:oxygen 2,3-oxidoreductase(decyclizing), EC 1.13.11.2
   O2 + 3-Methylcatechol => 2-Hydroxy-6-oxo-hept-2,4-dienoate + H+  (cytosol)
   Genes: sdj:NCTC13534_00262
Subsystem: Xylene degradation

1. Catechol:oxygen 2,3-oxidoreductase(decyclizing), EC 1.13.11.2
   Catechol + O2 => 2-Hydroxymuconic semialdehyde + H+  (cytosol)
   Genes: sdj:NCTC13534_00262
2. 2,3-dihydroxybenzenesulfonate 2,3-dioxygenase, EC 1.13.11.2
   3-Sulfocatechol + H2O + O2 => 2-Hydroxymuconate + 2 H+ + Sulfite  (cytosol)
   Genes: sdj:NCTC13534_00262
Subsystem: Benzoate degradation

1. Scyllo-Inositol:Nad+ Oxidoreductase, EC 1.1.1.-, 1.1.1.370
   scyllo-Inositol + NAD <=> 2-Inosose + NADH + H+  (cytosol)
   Genes: psac:PSM36_1243
2. Inositol-1,3,4,5-Tetrakisphosphate 3-Phosphatase, EC 3.1.3.62
   Inositol 1,3,4,5-tetrakisphosphate + H2O <=> Ins(1,4,5)P3 + Phosphate  (cytosol)
   Genes: fpp:FPB0191_00112
Subsystem: Inositol phosphate metabolism

1. 3-Hydroxybutanoate:Nad+ Oxidoreductase, Glyoxysome, EC 1.1.1.30
   (R)-3-Hydroxybutanoate + NAD <=> Acetoacetate + NADH + H+  (cytosol)
   Genes: sagu:CDO87_18220
Subsystem: Synthesis and degradation of ketone bodies

1. Pyruvate Dehydrogenase, EC 1.2.1.-, 1.2.1.M10, 1.2.4.1
   NAD + CoA + Pyruvate <=> NADH + CO2 + Acetyl-CoA  (cytosol)
   Genes: peo:AS203_07195
Subsystem: pyruvate fermentation to acetate and lactate I

1. 2-Oxoglutarate dehydrogenase complex, EC 1.2.1.M9, 1.2.4.2, 1.8.1.4
   NAD + CoA + 2-Oxoglutarate <=> NADH + CO2 + Succinyl-CoA  (cytosol)
   Genes: peo:AS203_07195
Subsystem: superpathway of cytosolic glycolysis (plants), pyruvate dehydrogenase and TCA cycle

1. Mipp1, EC 3.1.3.80
   DPG + H2O <=> Phosphate + 2-Phospho-D-glycerate  (cytosol)
   Genes: fpp:FPB0191_00112
Subsystem: Rapoport-Luebering glycolytic shunt

1. Reduced Ferredoxin:Acetylene Oxidoreductase (Atp-Hydrolysing), EC 1.18.6.1
   Ethyne + H2O + ATP + H+ + Reducedferredoxin <=> Ethylene + ADP + Phosphate + Oxidizedferredoxin  (cytosol)
   Genes: mvn:Mevan_1152
Subsystem: Chloroalkane and chloroalkene degradation

1. octanoyl-[acp]:protein N6-octanoyltransferase, EC 2.3.1.181
   Apoprotein + Octanoyl-ACP <=> Protein N6-(octanoyl)lysine + H+ + ACP  (cytosol)
   Genes: pgi:PG_1343
Subsystem: Lipoic acid metabolism

1. L-Gulono-1,4-lactone lactonohydrolase, EC 3.1.1.17, 3.1.1.25
   L-Gulonolactone + H2O <=> Gulonate + H+  (cytosol)
   Genes: add:HUW48_06260
Subsystem: Ascorbate and aldarate metabolism

1. CTP:D-ribitol-5-phosphate cytidylyltransferase, EC 2.7.7.40
   Ribitol 5-phosphate + CTP <=> CDP-ribitol + PPi  (cytosol)
   Genes: pit:PIN17_A0151
2. UTP:alpha-D-glucose-1-phosphate uridylyltransferase, EC 2.7.7.9
   UTP + Glucose-1-phosphate <=> PPi + UDP-glucose  (cytosol)
Subsystem: Pentose and glucuronate interconversions

1. S-Adenosyl-L-Methionine:Caffeoyl-Coa 3-O-Methyltransferase, EC 2.1.1.104
   5-Hydroxyferuloyl-CoA + S-Adenosyl-L-methionine <=> Sinapoyl-CoA + S-Adenosyl-homocysteine + H+  (cytosol)
   Genes: pmz:HMPREF0659_A6336
Subsystem: Phenylpropanoid biosynthesis

1. cis-aconitate transport, external
   cis-Aconitate [extracellular] <=> cis-Aconitate [cytosol]
Subsystem: itaconate biosynthesis I

1. rxn41427_c, EC 2.8.1.m
   2 Reduced-ferredoxins + 3 H+ + H2S + L-Aspartate4-semialdehyde <=> 2 Oxidized-ferredoxins + H2O + Homocysteine  (cytosol)
Subsystem: L-methionine biosynthesis IV (archaea)

1. rxn11510, EC 2.7.1.-, 2.7.1.218
   fructoselysine + ATP <=> Fructoselysine 6-phosphate + ADP + H+  (cytosol)
2. R08125, EC 3.5.-.-
   H2O + Fructoselysine 6-phosphate <=> L-Lysine + beta-D-Glucose 6-phosphate  (cytosol)
Subsystem: fructoselysine and psicoselysine degradation

1. RXN-34, EC 3.5.3.1
   Canavanine + H2O <=> Urea + Canaline + H+  (cytosol)
Subsystem: canavanine degradation

1. RXN-25
   Canaline + 3 H+ => NH3 + L-Homoserine  (cytosol)
Subsystem: canavanine biosynthesis

1. RXN-8926
   Isobutyryl-CoA + 3 H2O + H+ + 2 Malonyl-acyl-carrierprotein- <=> (E)-8-methyl-6-nonenoate + 4 O2 + CoA + 2 ACP  (cytosol)
2. rxn41088_c
   9 NADPH + 8 H+ + Isobutyryl-CoA + 2 Malonyl-acyl-carrierprotein- <=> 5 H2O + 9 NADP + CoA + 2 ACP + (E)-8-methyl-6-nonenoate  (cytosol)
Subsystem: capsaicin biosynthesis

1. Udp-N-Acetyl-D-Mannosamine:N-Acetyl-Beta-D-Glucosaminyldiphosphoundecaprenol Beta-1,4-N-Acetylmannosaminyltransferase, EC 2.4.1.187
   Undecaprenyl diphospho N-acetyl-glucosamine + UDP-N-acetyl-D-mannosamine <=> N-Acetyl-beta-D-mannosaminyl-1,4-N-acetyl-D- glucosaminyldiphosphoundecaprenol + UDP  (cytosol)
Subsystem: poly(ribitol phosphate) wall teichoic acid biosynthesis I (B. subtilis)

1. Rxnqt-4383.M, EC 2.3.1.15
   Glycerol-3-phosphate + strcoa <=> CoA + 1-octadecanoyl-sn-glycerol 3-phosphate  (cytosol)
Subsystem: superpathway of phospholipid biosynthesis I (bacteria)

1. SULFITE-REDUCTASE-FERREDOXIN-RXN, EC 1.8.7.1
   3 H2O + H2S + 6 Oxidized-ferredoxins <=> 6 H+ + Sulfite + 6 Reduced-ferredoxins  (cytosol)
Subsystem: assimilatory sulfate reduction II

1. D-glucose transport in via proton symport
   D-Glucose [extracellular] + H+ [extracellular] <=> D-Glucose [cytosol] + H+ [cytosol]
Subsystem: 1,3-propanediol biosynthesis (engineered)